E. coli iJR904 (bioasp/meneco-pp): Nucleotide Salvage Pathway
Organism: an organism or community that the file does not name
75 reactions.
The model file names no subsystems; reactions are grouped by the subsystem or pathway that their identifiers have in BiGG, VMH, KEGG or MetaCyc, so a group may be only a fragment of its pathway.

- AMP C10H12N5O7P + ATP C10H12N5O13P3 ⇌ 2 ADP C10H12N5O10P2 in the cytosol. Adenylate kinase (EC 2.7.4.3), no gene assigned.
- AMP C10H12N5O7P + GTP C10H12N5O14P3 ⇌ ADP C10H12N5O10P2 + GDP C10H12N5O11P2 in the cytosol. Adentylate kinase (GTP) (EC 2.7.4.10, 2.7.4.4), no gene assigned.
- AMP C10H12N5O7P + ITP C10H11N4O14P3 ⇌ ADP C10H12N5O10P2 + IDP C10H11N4O11P2 in the cytosol. Adentylate kinase (ITP), no gene assigned.
- ATP C10H12N5O13P3 → CAMP C10H11N5O6P + Diphosphate in the cytosol. Adenylate cyclase (EC 4.6.1.1), no gene assigned.
- AMP C10H12N5O7P + H2O → Alpha-D-Ribose 5-phosphate + Adenine in the cytosol. AMP nucleosidase (EC 3.2.2.4), no gene assigned.
- Adenosine + Phosphate ⇌ Alpha-D-Ribose 1-phosphate + Adenine in the cytosol. Purine-nucleoside phosphorylase (Adenosine) (EC 2.4.2.1), no gene assigned.
- dad-2 + Phosphate ⇌ Adenine + 2-Deoxy-D-ribose 1-phosphate in the cytosol. Purine-nucleoside phosphorylase (Deoxyadenosine) (EC 2.4.2.1), no gene assigned.
- Deoxyinosine + Phosphate ⇌ Hypoxanthine + 2-Deoxy-D-ribose 1-phosphate in the cytosol. Purine-nucleoside phosphorylase (Deoxyinosine) (EC 2.4.2.1, 2.4.2.4), no gene assigned.
- Phosphate + Thymidine C10H14N2O5 ⇌ Thymine C5H6N2O2 + 2-Deoxy-D-ribose 1-phosphate in the cytosol. Thymidine phosphorylase (EC 2.4.2.2, 2.4.2.4), no gene assigned.
- Hypoxanthine + 5-Phospho-alpha-D-ribose 1-diphosphate → IMP C10H11N4O8P + Diphosphate in the cytosol. Hypoxanthine phosphoribosyltransferase (Hypoxanthine) (EC 2.4.2.8), no gene assigned.
- H2O + IMP C10H11N4O8P → Inosine + Phosphate in the cytosol. 5'-nucleotidase (IMP) (EC 3.1.3.5, 3.1.3.99), no gene assigned.
- ATP C10H12N5O13P3 + Inosine → IMP C10H11N4O8P + ADP C10H12N5O10P2 + H+ in the cytosol. Insosine kinase (EC 2.7.1.73), no gene assigned.
- Inosine + Phosphate ⇌ Hypoxanthine + Alpha-D-Ribose 1-phosphate in the cytosol. Purine-nucleoside phosphorylase (Inosine) (EC 2.4.2.1, 2.4.2.15), no gene assigned.
- Guanosine + Phosphate ⇌ Alpha-D-Ribose 1-phosphate + Guanine in the cytosol. Purine-nucleoside phosphorylase (Guanosine) (EC 2.4.2.1, 2.4.2.15), no gene assigned.
- Guanine + H2O + H+ → Xanthine + Ammonium in the cytosol. Guanine deaminase (EC 3.5.4.3), no gene assigned.
- Phosphate + Xanthosine ⇌ Alpha-D-Ribose 1-phosphate + Xanthine in the cytosol. Purine-nucleoside phosphorylase (Xanthosine) (EC 2.4.2.-, 2.4.2.1), no gene assigned.
- Guanine + 5-Phospho-alpha-D-ribose 1-diphosphate → GMP C10H12N5O8P + Diphosphate in the cytosol. Guanine phosphoribosyltransferase (EC 2.4.2.22, 2.4.2.7, 2.4.2.8), no gene assigned.
- GMP C10H12N5O8P + H2O → Guanosine + Phosphate in the cytosol. 5'-nucleotidase (GMP) (EC 3.1.3.5), no gene assigned.
- ATP C10H12N5O13P3 + Guanosine → ADP C10H12N5O10P2 + H+ + GMP C10H12N5O8P in the cytosol. Guanosine kinase (EC 2.7.1.73), no gene assigned.
- P1,P4-Bis(5'-adenosyl) tetraphosphate + H2O → 2 ADP C10H12N5O10P2 + 2 H+ in the cytosol. Ap4A hydrolase (EC 3.6.1.41), no gene assigned.
- P1,P5-Bis(5'-adenosyl) pentaphosphate + H2O → ATP C10H12N5O13P3 + ADP C10H12N5O10P2 + 2 H+ in the cytosol. Ap5A hydrolase (EC 3.6.1.61), no gene assigned.
- P1,P4-Bis(5'-guanosyl) tetraphosphate + H2O → 2 H+ + 2 GDP C10H12N5O11P2 in the cytosol. Gp4G hydrolase, no gene assigned.
- ATP C10H12N5O13P3 + GDP C10H12N5O11P2 ⇌ ADP C10H12N5O10P2 + GTP C10H12N5O14P3 in the cytosol. Nucleoside-diphosphate kinase (ATP:GDP) (EC 2.7.4.6), no gene assigned.
- ATP C10H12N5O13P3 + CDP C9H12N3O11P2 ⇌ ADP C10H12N5O10P2 + CTP C9H12N3O14P3 in the cytosol. Nucleoside-diphosphate kinase (ATP:CDP) (EC 2.7.4.6), no gene assigned.
- CTP C9H12N3O14P3 + H2O → H+ + Diphosphate + CMP C9H12N3O8P in the cytosol. Nucleoside triphosphate pyrophosphorylase (ctp) (EC 3.6.1.65, 3.6.1.8, 3.6.1.9), no gene assigned.
- CMP C9H12N3O8P + H2O → Cytosine + Alpha-D-Ribose 5-phosphate in the cytosol. CMP nucleosidase (EC 3.2.2.10), no gene assigned.
- Cytosine + H2O + H+ → Ammonium + Uracil in the cytosol. Cytosine deaminase (EC 3.5.4.1), no gene assigned.
- 5-Phospho-alpha-D-ribose 1-diphosphate + Uracil → UMP C9H11N2O9P + Diphosphate in the cytosol. Uracil phosphoribosyltransferase (EC 2.4.2.9), no gene assigned.
- H2O + UMP C9H11N2O9P → Uridine + Phosphate in the cytosol. 5'-nucleotidase (UMP) (EC 3.1.3.5), no gene assigned.
- GTP C10H12N5O14P3 + Uridine → H+ + UMP C9H11N2O9P + GDP C10H12N5O11P2 in the cytosol. Uridine kinase (GTP:Uridine) (EC 2.7.1.48), no gene assigned.
- ATP C10H12N5O13P3 + UMP C9H11N2O9P ⇌ ADP C10H12N5O10P2 + UDP C9H11N2O12P2 in the cytosol. UMP kinase (EC 2.7.4.14, 2.7.4.22, 2.7.4.4), no gene assigned.
- ATP C10H12N5O13P3 + UDP C9H11N2O12P2 ⇌ ADP C10H12N5O10P2 + UTP C9H11N2O15P3 in the cytosol. Nucleoside-diphosphate kinase (ATP:UDP) (EC 2.7.4.6), no gene assigned.
- H2O + UTP C9H11N2O15P3 → H+ + UMP C9H11N2O9P + Diphosphate in the cytosol. Nucleoside triphosphate pyrophosphorylase (utp) (EC 3.6.1.8, 3.6.1.9), no gene assigned.
- Reduced thioredoxin + UTP C9H11N2O15P3 → H2O + Oxidized thioredoxin + DUTP C9H11N2O14P3 in the cytosol. Ribonucleoside triphosphate reductase  UTP (EC 1.17.4.2), no gene assigned.
- DUTP C9H11N2O14P3 + H2O → DUMP C9H11N2O8P + H+ + Diphosphate in the cytosol. DUTP diphosphatase (EC 3.6.1.-, 3.6.1.23, 3.6.1.9), no gene assigned.
- DUMP C9H11N2O8P + H2O → Phosphate + Deoxyuridine in the cytosol. 5'-nucleotidase (dUMP) (EC 3.1.3.5, 3.1.3.89), no gene assigned.
- DUMP C9H11N2O8P + 5,10-Methylenetetrahydrofolate → 7,8-Dihydrofolate + DTMP C10H13N2O8P in the cytosol. Thymidylate synthase (EC 2.1.1.45), no gene assigned.
- ATP C10H12N5O13P3 + DTMP C10H13N2O8P ⇌ ADP C10H12N5O10P2 + DTDP C10H13N2O11P2 in the cytosol. DTMP kinase (EC 2.7.4.12, 2.7.4.13, 2.7.4.9), no gene assigned.
- ATP C10H12N5O13P3 + DTDP C10H13N2O11P2 ⇌ ADP C10H12N5O10P2 + DTTP C10H13N2O14P3 in the cytosol. Nucleoside-diphosphate kinase (ATP:dTDP) (EC 2.7.4.6), no gene assigned.
- DTTP C10H13N2O14P3 + H2O → H+ + DTMP C10H13N2O8P + Diphosphate in the cytosol. Nucleoside triphosphate pyrophosphorylase (dttp) (EC 3.6.1.19, 3.6.1.9), no gene assigned.
- DTMP C10H13N2O8P + H2O → Thymidine C10H14N2O5 + Phosphate in the cytosol. 5'-nucleotidase (dTMP) (EC 3.1.3.35, 3.1.3.5, 3.1.3.89), no gene assigned.
- ATP C10H12N5O13P3 + Thymidine C10H14N2O5 → ADP C10H12N5O10P2 + H+ + DTMP C10H13N2O8P in the cytosol. Thymidine kinase (ATP:thymidine) (EC 2.7.1.145, 2.7.1.21), no gene assigned.
- ATP C10H12N5O13P3 + DUMP C9H11N2O8P ⇌ ADP C10H12N5O10P2 + DUDP C9H11N2O11P2 in the cytosol. Uridylate kinase (dUMP) (EC 2.7.4.13, 2.7.4.4, 2.7.4.9), no gene assigned.
- ATP C10H12N5O13P3 + DUDP C9H11N2O11P2 ⇌ ADP C10H12N5O10P2 + DUTP C9H11N2O14P3 in the cytosol. Nucleoside-diphosphate kinase (ATP:dUDP) (EC 2.7.4.6), no gene assigned.
- Reduced thioredoxin + UDP C9H11N2O12P2 → H2O + Oxidized thioredoxin + DUDP C9H11N2O11P2 in the cytosol. Ribonucleoside-diphosphate reductase (UDP) (EC 1.17.4.1), no gene assigned.
- CMP C9H12N3O8P + H2O → Phosphate + Cytidine in the cytosol. 5'-nucleotidase (CMP) (EC 3.1.3.5, 3.1.3.91), no gene assigned.
- Cytidine + H2O + H+ → Uridine + Ammonium in the cytosol. Cytidine deaminase (EC 3.5.4.5), no gene assigned.
- Cytidine + GTP C10H12N5O14P3 → H+ + CMP C9H12N3O8P + GDP C10H12N5O11P2 in the cytosol. Cytidine kinase (GTP) (EC 2.7.1.213, 2.7.1.48), no gene assigned.
- CTP C9H12N3O14P3 + Reduced thioredoxin → H2O + DCTP C9H12N3O13P3 + Oxidized thioredoxin in the cytosol. Ribonucleoside triphosphate reductase  CTP (EC 1.17.4.2), no gene assigned.
- DCTP C9H12N3O13P3 + H2O + H+ → Ammonium + DUTP C9H11N2O14P3 in the cytosol. DCTP deaminase (EC 3.5.4.13), no gene assigned.
- ATP C10H12N5O13P3 + DCDP C9H12N3O10P2 ⇌ ADP C10H12N5O10P2 + DCTP C9H12N3O13P3 in the cytosol. Nucleoside-diphosphate kinase (ATP:dCDP) (EC 2.7.4.6), no gene assigned.
- DCTP C9H12N3O13P3 + H2O → H+ + Diphosphate + DCMP C9H12N3O7P in the cytosol. Nucleoside triphosphate pyrophosphorylase (dctp) (EC 3.6.1.12, 3.6.1.65, 3.6.1.9), no gene assigned.
- ATP C10H12N5O13P3 + DCMP C9H12N3O7P ⇌ ADP C10H12N5O10P2 + DCDP C9H12N3O10P2 in the cytosol. Cytidylate kinase (dCMP) (EC 2.7.4.13, 2.7.4.14, 2.7.4.25), no gene assigned.
- DCMP C9H12N3O7P + H2O → Deoxycytidine + Phosphate in the cytosol. 5'-nucleotidase (dCMP) (EC 3.1.3.5, 3.1.3.89), no gene assigned.
- Deoxycytidine + H2O + H+ → Ammonium + Deoxyuridine in the cytosol. Deoxycytidine deaminase (EC 3.5.4.5), no gene assigned.
- H2O + Xanthosine 5'-phosphate → Xanthosine + Phosphate in the cytosol. 5'-nucleotidase (XMP) (EC 3.1.3.5), no gene assigned.
- AMP C10H12N5O7P + H2O → Adenosine + Phosphate in the cytosol. 5'-nucleotidase (AMP) (EC 3.1.3.5), no gene assigned.
- Adenosine + H2O + H+ → Inosine + Ammonium in the cytosol. Adenosine deaminase (EC 3.5.4.4), no gene assigned.
- Adenosine + ATP C10H12N5O13P3 → ADP C10H12N5O10P2 + H+ + AMP C10H12N5O7P in the cytosol. Adenosine kinase (EC 2.7.1.20, 2.7.1.74), no gene assigned.
- ATP C10H12N5O13P3 + H2O → H+ + Diphosphate + AMP C10H12N5O7P in the cytosol. Nucleoside triphosphate pyrophosphorylase (atp) (EC 3.6.1.8, 3.6.1.9), no gene assigned.
- GTP C10H12N5O14P3 + H2O → Guanosine + Inorganic triphosphate in the cytosol. Nucleoside triphosphate tripolyhydrolase, no gene assigned.
- ADP C10H12N5O10P2 + Reduced thioredoxin → H2O + Oxidized thioredoxin + DADP C10H12N5O9P2 in the cytosol. Ribonucleoside-diphosphate reductase (ADP) (EC 1.17.4.1), no gene assigned.
- ATP C10H12N5O13P3 + DAMP C10H12N5O6P ⇌ ADP C10H12N5O10P2 + DADP C10H12N5O9P2 in the cytosol. Deoxyadenylate kinase (EC 2.7.4.11, 2.7.4.13, 2.7.4.3), no gene assigned.
- ATP C10H12N5O13P3 + DADP C10H12N5O9P2 ⇌ ADP C10H12N5O10P2 + DATP C10H12N5O12P3 in the cytosol. Nucleoside-diphosphate kinase (ATP:dADP) (EC 2.7.4.6), no gene assigned.
- DATP C10H12N5O12P3 + H2O → H+ + DAMP C10H12N5O6P + Diphosphate in the cytosol. Nucleoside triphosphate pyrophosphorylase (datp) (EC 3.6.1.19, 3.6.1.9), no gene assigned.
- DAMP C10H12N5O6P + H2O → Phosphate + dad-2 in the cytosol. 5'-nucleotidase (dAMP) (EC 3.1.3.5, 3.1.3.89), no gene assigned.
- dad-2 + H2O + H+ → Deoxyinosine + Ammonium in the cytosol. Deoxyadenosine deaminase (EC 3.5.4.4), no gene assigned.
- GDP C10H12N5O11P2 + Reduced thioredoxin → H2O + DGDP C10H12N5O10P2 + Oxidized thioredoxin in the cytosol. Ribonucleoside-diphosphate reductase (GDP) (EC 1.17.4.1), no gene assigned.
- ATP C10H12N5O13P3 + DGMP C10H12N5O7P ⇌ ADP C10H12N5O10P2 + DGDP C10H12N5O10P2 in the cytosol. Deoxyguanylate kinase (dGMP:ATP) (EC 2.7.4.12, 2.7.4.13, 2.7.4.8), no gene assigned.
- ATP C10H12N5O13P3 + DGDP C10H12N5O10P2 ⇌ ADP C10H12N5O10P2 + DGTP C10H12N5O13P3 in the cytosol. Nucleoside-diphosphate kinase (ATP:dGDP) (EC 2.7.4.6), no gene assigned.
- DGTP C10H12N5O13P3 + H2O → DGMP C10H12N5O7P + H+ + Diphosphate in the cytosol. Nucleoside triphosphate pyrophosphorylase (dgtp) (EC 3.6.1.-, 3.6.1.19, 3.6.1.9), no gene assigned.
- DGTP C10H12N5O13P3 + H2O → Deoxyguanosine + Inorganic triphosphate in the cytosol. Nucleoside triphosphate tripolyhydrolase (EC 3.1.5.1), no gene assigned.
- CDP C9H12N3O11P2 + Reduced thioredoxin → DCDP C9H12N3O10P2 + H2O + Oxidized thioredoxin in the cytosol. Ribonucleoside-diphosphate reductase (CDP) (EC 1.17.4.1), no gene assigned.
- ATP C10H12N5O13P3 + Reduced thioredoxin → H2O + DATP C10H12N5O12P3 + Oxidized thioredoxin in the cytosol. Ribonucleoside triphosphate reductase  ATP (EC 1.17.4.2), no gene assigned.
- GTP C10H12N5O14P3 + Reduced thioredoxin → H2O + Oxidized thioredoxin + DGTP C10H12N5O13P3 in the cytosol. Ribonucleoside triphosphate reductase  GTP (EC 1.17.4.2), no gene assigned.